# Cardiolipin Biosynthesis CL(18:2(9Z,12Z)/18:2(9Z,12Z)/18:4(6Z,9Z,12Z,15Z)/18:4(6Z,9Z,12Z,15Z)) (SMP0657598)

Organism: Rattus norvegicus
Category: Metabolite Pathway / Metabolic

## Description
Cardiolipin (CL) is an important component of the inner mitochondrial membrane where it constitutes about 20% of the total lipid composition. It is essential for the optimal function of numerous enzymes that are involved in mitochondrial energy metabolism (Wikipedia). Cardiolipin biosynthesis occurs mainly in the mitochondria, but there also exists an alternative synthesis route for CDP-diacylglycerol that takes place in the endoplasmic reticulum. This second route may supplement this pathway. All membrane-localized enzymes are coloured dark green in the image. First, dihydroxyacetone phosphate (or glycerone phosphate) from glycolysis is used by the cytosolic enzyme glycerol-3-phosphate dehydrogenase [NAD(+)] to synthesize sn-glycerol 3-phosphate. Second, the mitochondrial outer membrane enzyme glycerol-3-phosphate acyltransferase esterifies an acyl-group to the sn-1 position of sn-glycerol 3-phosphate to form 1-acyl-sn-glycerol 3-phosphate (lysophosphatidic acid or LPA). Third, the enzyme 1-acyl-sn-glycerol-3-phosphate acyltransferase converts LPA into phosphatidic acid (PA or 1,2-diacyl-sn-glycerol 3-phosphate) by esterifying an acyl-group to the sn-2 position of the glycerol backbone. PA is then transferred to the inner mitochondrial membrane to continue cardiolipin synthesis. Fourth, magnesium-dependent phosphatidate cytidylyltransferase catalyzes the conversion of PA into CDP-diacylglycerol. Fifth, CDP-diacylglycerol--glycerol-3-phosphate 3-phosphatidyltransferase synthesizes phosphatidylglycerophosphate (PGP). Sixth, phosphatidylglycerophosphatase and protein-tyrosine phosphatase dephosphorylates PGP to form phosphatidylglycerol (PG). Last, cardiolipin synthase catalyzes the synthesis of cardiolipin by transferring a phosphatidyl group from a second CDP-diacylglycerol to PG. It requires a divalent metal cation cofactor.

## References
PMID 15057822, PMID 22673903, PMID 15489334, PMID 15632090